long-chain fatty acid activation in Chlamydomonas reinhardtii
Subsystem of Chlamydomonas_reinhardtii_SEED_model (Fxe/biomodels), a genome-scale metabolic model of Chlamydomonas reinhardtii. It holds 9 reactions and 10 genes.
The model file names no subsystems; reactions are grouped by the subsystem or pathway that their identifiers have in BiGG, VMH, KEGG or MetaCyc, so a group may be only a fragment of its pathway.

1. acyl coenzyme A ligase d0, EC 6.2.1.3
   ATP + CoA + Myristic acid → PPi + AMP + H+ + Myristoyl-CoA  (stroma_0)
   Genes: Cre12.g500715.t1.2 or Cre13.g566650.t1.2 or Cre13.g566650.t1.2_CDS or Cre03.g182050.t1.2_CDS or Cre12.g507400.t1.2_CDS or Cre12.g507400.t1.2 or Cre03.g182050.t1.2 or Cre13.g566650.t2.1_CDS or Cre12.g500715.t1.2_CDS or Cre13.g566650.t2.1

2. acyl coenzyme A ligase r0, EC 6.2.1.3
   ATP + CoA + Myristic acid → PPi + AMP + H+ + Myristoyl-CoA  (endoplasmic_Reticulum_0)
   Genes: Cre13.g566650.t1.2_CDS or Cre03.g182050.t1.2_CDS or Cre12.g507400.t1.2_CDS or Cre13.g566650.t1.2 or Cre12.g500715.t1.2 or Cre12.g500715.t1.2_CDS or Cre13.g566650.t2.1 or Cre13.g566650.t2.1_CDS or Cre03.g182050.t1.2 or Cre12.g507400.t1.2

3. acyl coenzyme A ligase x0, EC 6.2.1.3
   ATP + CoA + Myristic acid → PPi + AMP + H+ + Myristoyl-CoA  (peroxisome_0)
   Genes: Cre12.g500715.t1.2_CDS or Cre13.g566650.t2.1 or Cre13.g566650.t2.1_CDS or Cre03.g182050.t1.2 or Cre12.g507400.t1.2 or Cre13.g566650.t1.2_CDS or Cre12.g507400.t1.2_CDS or Cre03.g182050.t1.2_CDS or Cre13.g566650.t1.2 or Cre12.g500715.t1.2

4. acyl coenzyme A ligase d0, EC 6.2.1.3
   ATP + CoA + ocdca → PPi + AMP + H+ + strcoa  (stroma_0)
   Genes: Cre12.g507400.t1.2 or Cre03.g182050.t1.2 or Cre13.g566650.t2.1_CDS or Cre12.g500715.t1.2_CDS or Cre13.g566650.t2.1 or Cre12.g500715.t1.2 or Cre13.g566650.t1.2 or Cre12.g507400.t1.2_CDS or Cre13.g566650.t1.2_CDS or Cre03.g182050.t1.2_CDS

5. acyl coenzyme A ligase r0, EC 6.2.1.3
   ATP + CoA + ocdca → PPi + AMP + H+ + strcoa  (endoplasmic_Reticulum_0)
   Genes: Cre12.g500715.t1.2 or Cre13.g566650.t1.2 or Cre12.g507400.t1.2_CDS or Cre13.g566650.t1.2_CDS or Cre03.g182050.t1.2_CDS or Cre03.g182050.t1.2 or Cre12.g507400.t1.2 or Cre12.g500715.t1.2_CDS or Cre13.g566650.t2.1 or Cre13.g566650.t2.1_CDS

6. acyl coenzyme A ligase x0, EC 6.2.1.3
   ATP + CoA + ocdca → PPi + AMP + H+ + strcoa  (peroxisome_0)
   Genes: Cre13.g566650.t1.2_CDS or Cre12.g507400.t1.2_CDS or Cre03.g182050.t1.2_CDS or Cre13.g566650.t1.2 or Cre12.g500715.t1.2 or Cre12.g500715.t1.2_CDS or Cre13.g566650.t2.1 or Cre13.g566650.t2.1_CDS or Cre03.g182050.t1.2 or Cre12.g507400.t1.2

7. acyl coenzyme A ligase d0, EC 6.2.1.3
   ATP + CoA + Docosanoate → PPi + AMP + H+ + Behenoyl-CoA  (stroma_0)
   Genes: Cre13.g566650.t1.2 or Cre03.g182050.t1.2_CDS or Cre13.g566650.t1.2_CDS or Cre12.g507400.t1.2_CDS or Cre12.g500715.t1.2 or Cre12.g500715.t1.2_CDS or Cre13.g566650.t2.1 or Cre13.g566650.t2.1_CDS or Cre03.g182050.t1.2 or Cre12.g507400.t1.2

8. acyl coenzyme A ligase r0, EC 6.2.1.3
   ATP + CoA + Docosanoate → PPi + AMP + H+ + Behenoyl-CoA  (endoplasmic_Reticulum_0)
   Genes: Cre03.g182050.t1.2 or Cre12.g507400.t1.2 or Cre12.g500715.t1.2_CDS or Cre13.g566650.t2.1 or Cre13.g566650.t2.1_CDS or Cre12.g500715.t1.2 or Cre12.g507400.t1.2_CDS or Cre13.g566650.t1.2_CDS or Cre03.g182050.t1.2_CDS or Cre13.g566650.t1.2

9. acyl coenzyme A ligase x0, EC 6.2.1.3
   ATP + CoA + Docosanoate → PPi + AMP + H+ + Behenoyl-CoA  (peroxisome_0)
   Genes: Cre13.g566650.t2.1_CDS or Cre13.g566650.t2.1 or Cre12.g500715.t1.2_CDS or Cre12.g507400.t1.2 or Cre03.g182050.t1.2 or Cre12.g507400.t1.2_CDS or Cre13.g566650.t1.2_CDS or Cre03.g182050.t1.2_CDS or Cre13.g566650.t1.2 or Cre12.g500715.t1.2